AGORA2 Streptococcus pneumoniae GA49138: Lysine metabolism
Organism: Streptococcus pneumoniae GA49138
8 reactions and 7 genes.

1. 4-hydroxy-tetrahydrodipicolinate synthase (4HTHDS)
   L-Aspartate 4-semialdehyde + Pyruvate ⇌ 4-hydroxy-tetrahydrodipicolinate + H2O + H+  (cytosol)
   Genes: 760851.3.1091.peg

2. 4-hydroxy-tetrahydrodipicolinate reductase (4HTHDR)
   4-hydroxy-tetrahydrodipicolinate + H+ + NADH ⇌ H2O + NAD+ + 2,3,4,5-Tetrahydrodipicolinate  (cytosol)
   Genes: 760851.3.1475.peg

3. L,L-diaminopimelate aminotransferase (irreversible) (26DAPLLATi)
   L-glutamate + H2O + H+ + 2,3,4,5-Tetrahydrodipicolinate → LL-2,6-Diaminoheptanedioate + 2-Oxoglutarate  (cytosol)
   Genes: 760851.3.2026.peg

4. Acetyl-L,L-diaminopimelate aminotransferase (ACEDIPIT), EC 2.6.1.-
   2-Oxoglutarate + N6-Acetyl-LL-2,6-diaminoheptanedioate ⇌ N Acetyl L 2 amino 6 oxopimelate + L-glutamate  (cytosol)
   Genes: 760851.3.2025.peg

5. 2,3,4,5-Tetrahydrodipicolinate conversion to L-2-Amino-6-oxopimelate (spontaneous) (L2A6OD2s)
   H2O + H+ + 2,3,4,5-Tetrahydrodipicolinate → L-2-Amino-6-oxopimelate  (cytosol)

6. N-acetyl-L,L-diaminopimelate deacetylase irreversible (DAPDAi)
   H2O + N6-Acetyl-LL-2,6-diaminoheptanedioate → LL-2,6-Diaminoheptanedioate + Acetate  (cytosol)
   Genes: SPAR110_RS13155

7. diaminopimelate decarboxylase (DAPDC), EC 4.1.1.20
   meso-2,6-Diaminoheptanedioate + H+ → CO2 + L-lysine  (cytosol)
   Genes: SPAR110_RS12470

8. lysine decarboxylase (LYSDC), EC 4.1.1.18
   H+ + L-lysine → 1,5-Diaminopentane + CO2  (cytosol)
   Genes: SPAR110_RS07400

Genes: 760851.3.2026.peg, 760851.3.1475.peg, 760851.3.1091.peg, 760851.3.2025.peg, SPAR110_RS13155, SPAR110_RS12470, SPAR110_RS07400